Metabolic pathways - Rhodothermus marinus SG0.5JP17-172 (part 6 of 7)
KEGG pathway rmg01100
Organism: Rhodothermus marinus SG0.5JP17-172 (Prokaryotes > Bacteria > Rhodothermota > Rhodothermus)
Genes are placed on KEGG's reference pathway by orthology. The organism may not use every step.

## Further reactions
- dAMP <=> Deoxyadenosine. dAMP + H2O <=> Deoxyadenosine + Orthophosphate (R02088, EC 3.1.3.5). Catalysed by 5'/3'-nucleotidase: Rhom172_0910.
- Deoxyadenosine <=> Deoxyinosine. Deoxyadenosine + H2O <=> Deoxyinosine + Ammonia (R02556, EC 3.5.4.4). Catalysed by adenosine deaminase: Rhom172_2511.
- Deoxyadenosine <=> Adenine. Deoxyadenosine + Orthophosphate <=> Adenine + 2-Deoxy-D-ribose 1-phosphate (R02557, EC 2.4.2.1). Catalysed by purine-nucleoside phosphorylase: Rhom172_0708, Rhom172_2219.
- dAMP <=> Deoxyadenosine. ATP + Deoxyadenosine <=> ADP + dAMP (R02089, EC 2.7.1.76). Catalysed by deoxyadenosine/deoxycytidine kinase: Rhom172_2344.
- L-Methionine <=> Methanethiol. L-Methionine + H2O <=> Methanethiol + Ammonia + 2-Oxobutanoate (R00654, EC 4.4.1.11). Catalysed by methionine-gamma-lyase: Rhom172_1634.
- L-Methionine <=> L-Methionine S-oxide. L-Methionine + Thioredoxin disulfide + H2O <=> L-Methionine S-oxide + Thioredoxin (R02025, EC 1.8.4.14). Catalysed by L-methionine (R)-S-oxide reductase: Rhom172_0367.
- S-Methyl-5-thio-D-ribulose 1-phosphate <=> S-Methyl-1-thio-D-xylulose 5-phosphate (R12718, EC 5.3.3.23). Catalysed by S-methyl-5-thioribulose 1-phosphate isomerase: Rhom172_0971.
- S-Methyl-1-thio-D-xylulose 5-phosphate <=> 1-Deoxy-D-xylulose 5-phosphate. S-Methyl-1-thio-D-xylulose 5-phosphate + Glutathione <=> 1-Deoxy-D-xylulose 5-phosphate + S-(Methylsulfanyl)glutathione (R12946, EC 2.8.4.6). Catalysed by S-methyl-1-thioxylulose 5-phosphate methylthiotransferase: Rhom172_0982.
- Cob(I)yrinate a,c diamide <=> Adenosyl cobyrinate a,c diamide. Cob(I)yrinate a,c diamide + ATP <=> Adenosyl cobyrinate a,c diamide + Triphosphate (R05220, EC 2.5.1.17). Catalysed by cob(I)alamin adenosyltransferase: Rhom172_1199.
- 1-(5'-Phosphoribosyl)-5-amino-4-imidazolecarboxamide <=> 5-Amino-4-imidazolecarboxyamide. 1-(5'-Phosphoribosyl)-5-amino-4-imidazolecarboxamide + Diphosphate <=> 5-Amino-4-imidazolecarboxyamide + 5-Phospho-alpha-D-ribose 1-diphosphate (R04378, EC 2.4.2.7). Catalysed by adenine phosphoribosyltransferase: Rhom172_2069.
- Hypoxanthine <=> Deoxyinosine. Deoxyinosine + Orthophosphate <=> Hypoxanthine + 2-Deoxy-D-ribose 1-phosphate (R02748, EC 2.4.2.1). Catalysed by purine-nucleoside phosphorylase: Rhom172_0708, Rhom172_2219.
- IMP <=> Hypoxanthine. IMP + Diphosphate <=> Hypoxanthine + 5-Phospho-alpha-D-ribose 1-diphosphate (R01132, EC 2.4.2.8). Catalysed by hypoxanthine phosphoribosyltransferase: Rhom172_1900.
- Dimethylallyl diphosphate <=> tRNA containing 6-isopentenyladenosine. Dimethylallyl diphosphate + tRNA adenine <=> Diphosphate + tRNA containing 6-isopentenyladenosine (R01122, EC 2.5.1.75). Catalysed by tRNA dimethylallyltransferase: Rhom172_1367.
- 3-Methyl-2-oxobutanoic acid <=> [Dihydrolipoyllysine-residue (2-methylpropanoyl)transferase] S-(2-methylpropanoyl)dihydrolipoyllysine. 3-Methyl-2-oxobutanoic acid + Enzyme N6-(lipoyl)lysine <=> [Dihydrolipoyllysine-residue (2-methylpropanoyl)transferase] S-(2-methylpropanoyl)dihydrolipoyllysine + CO2 (R01701, EC 1.2.4.4). Catalysed by 2-oxoisovalerate dehydrogenase E1 component: Rhom172_1243, Rhom172_1544, Rhom172_1875.
- 2-Oxobutanoate <=> Propanoyl-CoA. 2 Oxidized ferredoxin + 2-Oxobutanoate + CoA <=> 2 Reduced ferredoxin + Propanoyl-CoA + CO2 + 2 H+ (R01199, EC 1.2.7.1). Catalysed by pyruvate ferredoxin oxidoreductase alpha subunit: Rhom172_2600; pyruvate ferredoxin oxidoreductase beta subunit: Rhom172_2601; pyruvate ferredoxin oxidoreductase gamma subunit: Rhom172_2599.
- 2-Oxobutanoate <=> 2-(alpha-Hydroxypropyl)thiamine diphosphate. 2-Oxobutanoate + Thiamin diphosphate <=> 2-(alpha-Hydroxypropyl)thiamine diphosphate + CO2 (R10996, EC 1.2.4.4). Catalysed by 2-oxoisovalerate dehydrogenase E1 component: Rhom172_1243, Rhom172_1544, Rhom172_1875.
- 2-(alpha-Hydroxypropyl)thiamine diphosphate <=> Enzyme N6-(S-propyldihydrolipoyl)lysine. 2-(alpha-Hydroxypropyl)thiamine diphosphate + Enzyme N6-(lipoyl)lysine <=> Enzyme N6-(S-propyldihydrolipoyl)lysine + Thiamin diphosphate (R10997, EC 1.2.4.4). Catalysed by 2-oxoisovalerate dehydrogenase E1 component: Rhom172_1243, Rhom172_1544, Rhom172_1875.
- (S)-3-Methyl-2-oxopentanoic acid <=> [Dihydrolipoyllysine-residue (2-methylpropanoyl)transferase] S-(2-methylbutanoyl)dihydrolipoyllysine. (S)-3-Methyl-2-oxopentanoic acid + Enzyme N6-(lipoyl)lysine <=> [Dihydrolipoyllysine-residue (2-methylpropanoyl)transferase] S-(2-methylbutanoyl)dihydrolipoyllysine + CO2 (R04225, EC 1.2.4.4). Catalysed by 2-oxoisovalerate dehydrogenase E1 component: Rhom172_1243, Rhom172_1544, Rhom172_1875.
- alpha-D-Glucose <=> D-Fructose (R00878, EC 5.3.1.5). Catalysed by xylose isomerase: Rhom172_0433.
- D-Fructose <=> D-Fructose 6-phosphate. ATP + D-Fructose <=> ADP + D-Fructose 6-phosphate (R00760, EC 2.7.1.4). Catalysed by fructokinase: Rhom172_0109.
- D-Fructose 1-phosphate <=> Glycerone phosphate. D-Fructose 1-phosphate <=> Glycerone phosphate + D-Glyceraldehyde (R02568, EC 4.1.2.13). Catalysed by fructose-bisphosphate aldolase, class I: Rhom172_0771.
- D-Fructose <=> D-Fructose 1-phosphate. Protein N(pi)-phospho-L-histidine + D-Fructose <=> Protein histidine + D-Fructose 1-phosphate (R03232, EC 2.7.1.202). Catalysed by fructose PTS system EIIA component: Rhom172_1183.
- alpha-D-Glucose <=> beta-D-Glucose (R01602, EC 5.1.3.3). Catalysed by aldose 1-epimerase: Rhom172_0471.
- beta-D-Glucose <=> beta-D-Glucose 6-phosphate. ATP + beta-D-Glucose <=> ADP + beta-D-Glucose 6-phosphate (R01600, EC 2.7.1.2). Catalysed by glucokinase: Rhom172_1096.
- CTP <=> CMP. CTP + H2O <=> CMP + Diphosphate (R00515, EC 3.6.1.-). Catalysed by nucleoside triphosphate pyrophosphatase: Rhom172_1566.
- CMP <=> Cytidine. CMP + H2O <=> Cytidine + Orthophosphate (R00511, EC 3.1.3.5, 3.1.3.-). Catalysed by 5'/3'-nucleotidase: Rhom172_0910; pyrimidine 5'-nucleotidase: Rhom172_0441.
- Cytidine <=> Uridine. Cytidine + H2O <=> Uridine + Ammonia (R01878, EC 3.5.4.5). Catalysed by cytidine deaminase: Rhom172_1394.
- Uracil <=> Pseudouridine 5'-phosphate. Uracil + D-Ribose 5-phosphate <=> Pseudouridine 5'-phosphate + H2O (R01055, EC 4.2.1.70). Catalysed by pseudouridylate synthase: Rhom172_1867.
- CMP <=> Cytidine. ATP + Cytidine <=> ADP + CMP (R00513, EC 2.7.1.48). Catalysed by uridine kinase: Rhom172_0380.
- CMP <=> Cytidine. UTP + Cytidine <=> UDP + CMP (R00516). Catalysed by uridine kinase: Rhom172_0380.
- CMP <=> Cytidine. GTP + Cytidine <=> GDP + CMP (R00517, EC 2.7.1.48). Catalysed by uridine kinase: Rhom172_0380.
- CMP <=> Cytidine. dATP + Cytidine <=> dADP + CMP (R01548). Catalysed by uridine kinase: Rhom172_0380.
- CMP <=> Cytidine. dGTP + Cytidine <=> dGDP + CMP (R02091). Catalysed by uridine kinase: Rhom172_0380.
- CMP <=> Cytidine. dCTP + Cytidine <=> dCDP + CMP (R02371). Catalysed by uridine kinase: Rhom172_0380.
- CMP <=> Cytidine. dUTP + Cytidine <=> dUDP + CMP (R02372). Catalysed by uridine kinase: Rhom172_0380.
- CDP <=> CMP. ATP + CMP <=> ADP + CDP (R00512, EC 2.7.4.25). Catalysed by CMP/dCMP kinase: Rhom172_1334.
- dUDP <=> dUMP. ATP + dUMP <=> ADP + dUDP (R02098, EC 2.7.4.9). Catalysed by dTMP kinase: Rhom172_0154.
- L-Lysine <=> (3S)-3,6-Diaminohexanoate (R00461, EC 5.4.3.2). Catalysed by lysine 2,3-aminomutase: Rhom172_0134.
- L-Serine <=> 5,10-Methylenetetrahydromethanopterin. L-Serine + 5,6,7,8-Tetrahydromethanopterin <=> 5,10-Methylenetetrahydromethanopterin + Glycine + H2O (R09099, EC 2.1.2.1). Catalysed by glycine hydroxymethyltransferase: Rhom172_0125.
- Chitobiose <=> N-Acetyl-D-glucosamine. Chitobiose + H2O <=> 2 N-Acetyl-D-glucosamine (R00022, EC 3.2.1.52). Catalysed by beta-N-acetylhexosaminidase: Rhom172_1941; hexosaminidase: Rhom172_2811.
- Uroporphyrinogen I <=> Coproporphyrinogen I. Uroporphyrinogen I <=> Coproporphyrinogen I + 4 CO2 (R04972, EC 4.1.1.37). Catalysed by uroporphyrinogen decarboxylase: Rhom172_1624.
- Protoporphyrin <=> Magnesium protoporphyrin. ATP + Protoporphyrin + Magnesium cation + H2O <=> ADP + Orthophosphate + Magnesium protoporphyrin + 2 H+ (R03877, EC 6.6.1.1). Catalysed by magnesium chelatase subunit I: Rhom172_2697.
- Heme <=> Heme O. Heme + H2O + trans,trans-Farnesyl diphosphate <=> Heme O + Diphosphate (R07411, EC 2.5.1.141). Catalysed by heme o synthase: Rhom172_1743.
- Heme O <=> Heme A. Heme O + H2O + 2 Acceptor <=> Heme A + 2 Reduced acceptor (R07412, EC 1.17.99.9). Catalysed by heme a synthase: Rhom172_1742.
- Hydroxyproline <=> L-1-Pyrroline-3-hydroxy-5-carboxylate. Hydroxyproline + NAD+ <=> L-1-Pyrroline-3-hydroxy-5-carboxylate + NADH + H+ (R03291, EC 1.5.1.2). Catalysed by pyrroline-5-carboxylate reductase: Rhom172_1220.
- Hydroxyproline <=> L-1-Pyrroline-3-hydroxy-5-carboxylate. Hydroxyproline + NADP+ <=> L-1-Pyrroline-3-hydroxy-5-carboxylate + NADPH + H+ (R03293, EC 1.5.1.2). Catalysed by pyrroline-5-carboxylate reductase: Rhom172_1220.
- UMP <=> UTP. UTP + H2O <=> UMP + Diphosphate (R00662, EC 3.6.1.-). Catalysed by nucleoside triphosphate pyrophosphatase: Rhom172_1566.
- UMP <=> Uridine. UMP + H2O <=> Uridine + Orthophosphate (R00963, EC 3.1.3.5, 3.1.3.-). Catalysed by 5'/3'-nucleotidase: Rhom172_0910; pyrimidine 5'-nucleotidase: Rhom172_0441.
- UMP <=> Uracil. UMP + Diphosphate <=> Uracil + 5-Phospho-alpha-D-ribose 1-diphosphate (R00966, EC 2.4.2.9). Catalysed by uracil phosphoribosyltransferase: Rhom172_1138; pyrimidine operon attenuation protein / uracil phosphoribosyltransferase: Rhom172_0159, Rhom172_0557.
- UMP <=> Uridine. UTP + Uridine <=> UDP + UMP (R00967). Catalysed by uridine kinase: Rhom172_0380.
- UMP <=> Uridine. GTP + Uridine <=> GDP + UMP (R00968, EC 2.7.1.48). Catalysed by uridine kinase: Rhom172_0380.
- UMP <=> Uridine. ITP + Uridine <=> IDP + UMP (R00970). Catalysed by uridine kinase: Rhom172_0380.
- UMP <=> Uridine. dGTP + Uridine <=> dGDP + UMP (R01880). Catalysed by uridine kinase: Rhom172_0380.
- UMP <=> Uridine. dTTP + Uridine <=> dTDP + UMP (R02097). Catalysed by uridine kinase: Rhom172_0380.
- UMP <=> Uridine. dCTP + Uridine <=> dCDP + UMP (R02327). Catalysed by uridine kinase: Rhom172_0380.
- UMP <=> Uridine. dUTP + Uridine <=> dUDP + UMP (R02332). Catalysed by uridine kinase: Rhom172_0380.
- Thiamin diphosphate <=> Thiamin monophosphate. Thiamin diphosphate + H2O <=> Thiamin monophosphate + Orthophosphate (R00615, EC 3.6.1.-). Catalysed by ribosome biogenesis GTPase / thiamine phosphate phosphatase: Rhom172_1084.
- Thiamin diphosphate <=> Thiamin triphosphate. Thiamin diphosphate + ADP <=> Thiamin triphosphate + AMP (R11319, EC 2.7.4.3). Catalysed by adenylate kinase: Rhom172_1277.
- Inositol 1-phosphate <=> myo-Inositol. Inositol 1-phosphate + H2O <=> myo-Inositol + Orthophosphate (R01185, EC 3.1.3.25). Catalysed by myo-inositol-1(or 4)-monophosphatase: Rhom172_0383.
- D-Tagaturonate <=> D-Fructuronate (R11624, EC 5.1.2.7). Catalysed by tagaturonate epimerase: Rhom172_1589.
- Triacylated phosphatidyl-myo-inositol monomannoside <=> Triacylated phosphatidyl-myo-inositol dimannoside. GDP-D-mannose + Triacylated phosphatidyl-myo-inositol monomannoside <=> GDP + Triacylated phosphatidyl-myo-inositol dimannoside (R12041, EC 2.4.1.346). Catalysed by phosphatidyl-myo-inositol dimannoside synthase: Rhom172_1676, Rhom172_2756.
- Phosphatidyl-myo-inositol monomannoside <=> Phosphatidyl-myo-inositol dimannoside. GDP-D-mannose + Phosphatidyl-myo-inositol monomannoside <=> GDP + Phosphatidyl-myo-inositol dimannoside (R12040, EC 2.4.1.346). Catalysed by phosphatidyl-myo-inositol dimannoside synthase: Rhom172_1676, Rhom172_2756.
- Menaquinone <=> Menaquinol. Menaquinone + H+ + NADH <=> Menaquinol + NAD+ (R02964, EC 1.6.5.2). Catalysed by NAD(P)H dehydrogenase (quinone): Rhom172_0394; NAD(P)H dehydrogenase (quinone): Rhom172_2379.
- 2-Polyprenyl-6-methoxy-1,4-benzoquinone <=> 2-Polyprenyl-3-methyl-6-methoxy-1,4-benzoquinone. 2-Polyprenyl-6-methoxy-1,4-benzoquinone + S-Adenosyl-L-methionine <=> 2-Polyprenyl-3-methyl-6-methoxy-1,4-benzoquinone + S-Adenosyl-L-homocysteine (R08774). Catalysed by demethylmenaquinone methyltransferase / 2-methoxy-6-polyprenyl-1,4-benzoquinol methylase: Rhom172_2330.
- meso-2,6-Diaminoheptanedioate <=> UDP-N-acetylmuramoyl-L-alanyl-gamma-D-glutamyl-meso-2,6-diaminopimelate. ATP + UDP-N-acetylmuramoyl-L-alanyl-D-glutamate + meso-2,6-Diaminoheptanedioate <=> ADP + Orthophosphate + UDP-N-acetylmuramoyl-L-alanyl-gamma-D-glutamyl-meso-2,6-diaminopimelate (R02788, EC 6.3.2.13). Catalysed by UDP-N-acetylmuramoyl-L-alanyl-D-glutamate--2,6-diaminopimelate ligase: Rhom172_2720.
- UDP-N-acetylmuramoyl-L-alanyl-gamma-D-glutamyl-meso-2,6-diaminopimelate <=> UDP-N-acetylmuramoyl-L-alanyl-D-glutamyl-6-carboxy-L-lysyl-D-alanyl-D-alanine. ATP + UDP-N-acetylmuramoyl-L-alanyl-gamma-D-glutamyl-meso-2,6-diaminopimelate + D-Alanyl-D-alanine <=> ADP + Orthophosphate + UDP-N-acetylmuramoyl-L-alanyl-D-glutamyl-6-carboxy-L-lysyl-D-alanyl-D-alanine (R04617, EC 6.3.2.10). Catalysed by UDP-N-acetylmuramoyl-tripeptide--D-alanyl-D-alanine ligase: Rhom172_2491.
- UDP-N-acetylmuramoyl-L-alanyl-D-glutamyl-6-carboxy-L-lysyl-D-alanyl-D-alanine <=> Undecaprenyl-diphospho-N-acetylmuramoyl-L-alanyl-D-glutamyl-meso-2,6-diaminopimeloyl-D-alanyl-D-alanine. UDP-N-acetylmuramoyl-L-alanyl-D-glutamyl-6-carboxy-L-lysyl-D-alanyl-D-alanine + di-trans,poly-cis-Undecaprenyl phosphate <=> UMP + Undecaprenyl-diphospho-N-acetylmuramoyl-L-alanyl-D-glutamyl-meso-2,6-diaminopimeloyl-D-alanyl-D-alanine (R05630, EC 2.7.8.13). Catalysed by phospho-N-acetylmuramoyl-pentapeptide-transferase: Rhom172_2719.
- Undecaprenyl-diphospho-N-acetylmuramoyl-L-alanyl-D-glutamyl-meso-2,6-diaminopimeloyl-D-alanyl-D-alanine <=> Undecaprenyl-diphospho-N-acetylmuramoyl-(N-acetylglucosamine)-L-alanyl-D-glutamyl-meso-2,6-diaminopimeloyl-D-alanyl-D-alanine. Undecaprenyl-diphospho-N-acetylmuramoyl-L-alanyl-D-glutamyl-meso-2,6-diaminopimeloyl-D-alanyl-D-alanine + UDP-N-acetyl-alpha-D-glucosamine <=> Undecaprenyl-diphospho-N-acetylmuramoyl-(N-acetylglucosamine)-L-alanyl-D-glutamyl-meso-2,6-diaminopimeloyl-D-alanyl-D-alanine + UDP (R05032, EC 2.4.1.227). Catalysed by UDP-N-acetylglucosamine--N-acetylmuramyl-(pentapeptide) pyrophosphoryl-undecaprenol N-acetylglucosamine transferase: Rhom172_2716.
- Sucrose <=> D-Glucose + D-Fructose. Sucrose + H2O <=> D-Fructose + D-Glucose (R00801, EC 3.2.1.20). Catalysed by alpha-glucosidase: Rhom172_0363, Rhom172_0473, Rhom172_1103.
- alpha,alpha-Trehalose <=> D-Glucose. alpha,alpha-Trehalose + H2O <=> 2 D-Glucose (R00010, EC 3.2.1.28). Catalysed by alpha,alpha-trehalase: Rhom172_0117.
- UDP-glucose <=> alpha,alpha'-Trehalose 6-phosphate. UDP-glucose + alpha-D-Glucose 6-phosphate <=> UDP + alpha,alpha'-Trehalose 6-phosphate (R02737, EC 2.4.1.15). Catalysed by trehalose 6-phosphate synthase/phosphatase: Rhom172_1886.
- alpha,alpha'-Trehalose 6-phosphate <=> alpha,alpha-Trehalose. alpha,alpha'-Trehalose 6-phosphate + H2O <=> alpha,alpha-Trehalose + Orthophosphate (R02778, EC 3.1.3.12). Catalysed by trehalose 6-phosphate phosphatase: Rhom172_1885; trehalose 6-phosphate synthase/phosphatase: Rhom172_1886.
- Cellobiose <=> D-Glucose. Cellobiose + H2O <=> 2 D-Glucose (R00306, EC 3.2.1.21). Catalysed by beta-glucosidase: Rhom172_0540, Rhom172_1025, Rhom172_1026, Rhom172_2630.
- Cellulose <=> Cellodextrin. Cellulose + H2O <=> Cellulose + Cellodextrin (R11307, EC 3.2.1.4). Catalysed by endoglucanase: Rhom172_0025, Rhom172_0073.
- Cellodextrin <=> Cellobiose. Cellodextrin + (n-2) H2O <=> (n-2) D-Glucose + Cellobiose (R02887, EC 3.2.1.21). Catalysed by beta-glucosidase: Rhom172_0540, Rhom172_1025, Rhom172_1026, Rhom172_2630.
- Cellodextrin <=> Cellobiose (R11308, EC 3.2.1.4). Catalysed by endoglucanase: Rhom172_0025, Rhom172_0073.
- beta-D-Glucoside <=> D-Glucose. beta-D-Glucoside + H2O <=> D-Glucose + ROH (R03527, EC 3.2.1.21). Catalysed by beta-glucosidase: Rhom172_0540, Rhom172_1025, Rhom172_1026, Rhom172_2630.
- D-Glucuronolactone <=> D-Glucarate. D-Glucuronolactone + NAD+ + 2 H2O <=> D-Glucarate + NADH + H+ (R02957, EC 1.2.1.3). Catalysed by aldehyde dehydrogenase (NAD+): Rhom172_2061.
- 2,5-Dioxopentanoate <=> 2-Oxoglutarate. 2,5-Dioxopentanoate + NAD+ + H2O <=> 2-Oxoglutarate + NADH + H+ (R11768, EC 1.2.1.-). Catalysed by alpha-ketoglutaric semialdehyde dehydrogenase: Rhom172_0493, Rhom172_1346.
- L-Xylulose <=> L-Xylulose 1-phosphate. ATP + L-Xylulose <=> ADP + L-Xylulose 1-phosphate (R01902, EC 2.7.1.5). Catalysed by rhamnulokinase: Rhom172_2190.
- O-Succinyl-L-homoserine <=> 2-Oxobutanoate. O-Succinyl-L-homoserine + H2O <=> 2-Oxobutanoate + Succinate + Ammonia (R00999, EC 2.5.1.48). Catalysed by cystathionine gamma-synthase: Rhom172_0166, Rhom172_1119.
- O-Succinyl-L-homoserine <=> L-Homocysteine. O-Succinyl-L-homoserine + Hydrogen sulfide <=> L-Homocysteine + Succinate (R01288, EC 2.5.1.48). Catalysed by cystathionine gamma-synthase: Rhom172_0166, Rhom172_1119.
- Indole-3-acetaldehyde <=> Indole-3-acetate. Indole-3-acetaldehyde + NAD+ + H2O <=> Indole-3-acetate + NADH + H+ (R02678, EC 1.2.1.3). Catalysed by aldehyde dehydrogenase (NAD+): Rhom172_2061.
- (Indol-3-yl)acetamide <=> Indole-3-acetate. (Indol-3-yl)acetamide + H2O <=> Indole-3-acetate + Ammonia (R03096, EC 3.5.1.4). Catalysed by amidase: Rhom172_0669.
- Phenylacetyl-CoA <=> Phenylacetic acid. Phenylacetyl-CoA + H2O <=> Phenylacetic acid + CoA (R09840, EC 3.1.2.-). Catalysed by acyl-CoA thioesterase: Rhom172_1239.
- 3-Hydroxyanthranilate <=> Cinnavalininate. 2 3-Hydroxyanthranilate + 4 Oxygen <=> Cinnavalininate + 2 Superoxide + 2 Hydrogen peroxide + 2 H+ (R02670, EC 1.11.1.6). Catalysed by catalase: Rhom172_2793.
- Nicotinate D-ribonucleotide <=> Nicotinate. Nicotinate D-ribonucleotide + Diphosphate + ADP + Orthophosphate <=> Nicotinate + 5-Phospho-alpha-D-ribose 1-diphosphate + ATP + H2O + H+ (R01724, EC 6.3.4.21). Catalysed by nicotinate phosphoribosyltransferase: Rhom172_0177.
- Nicotinate <=> Nicotinamide. Nicotinamide + H2O <=> Nicotinate + Ammonia (R01268, EC 3.5.1.19). Catalysed by nicotinamidase/pyrazinamidase: Rhom172_2060.
- Nicotinate D-ribonucleotide <=> Nicotinate D-ribonucleoside. Nicotinate D-ribonucleotide + H2O <=> Nicotinate D-ribonucleoside + Orthophosphate (R03346, EC 3.1.3.5). Catalysed by 5'/3'-nucleotidase: Rhom172_0910.
- Nicotinate D-ribonucleoside <=> Nicotinate. Nicotinate D-ribonucleoside + Orthophosphate <=> Nicotinate + alpha-D-Ribose 1-phosphate + H+ (R02295, EC 2.4.2.1). Catalysed by purine-nucleoside phosphorylase: Rhom172_0708, Rhom172_2219.
- NAD+ <=> NADP+. ATP + NAD+ <=> ADP + NADP+ (R00104, EC 2.7.1.23). Catalysed by NAD+ kinase: Rhom172_1586.
- NAD+ <=> Nicotinamide. NAD+ + Histone N6-acetyl-L-lysine + H2O <=> Nicotinamide + Histone-L-lysine + O-Acetyl-ADP-ribose + H+ (R10633, EC 2.3.1.286). Catalysed by NAD-dependent protein deacetylase/lipoamidase: Rhom172_2320.
- NAD+ <=> Nicotinamide. NAD+ + Protein N6-acetyl-L-lysine + H2O <=> Nicotinamide + Protein lysine + O-Acetyl-ADP-ribose + H+ (R10634, EC 2.3.1.286). Catalysed by NAD-dependent protein deacetylase/lipoamidase: Rhom172_2320.
- NAD+ <=> NADP+. NADPH + NAD+ + H+ <=> NADP+ + NADH + H+ (R13176, EC 7.1.1.1). Catalysed by proton-translocating NAD(P)+ transhydrogenase subunit alpha: Rhom172_0702, Rhom172_0703; proton-translocating NAD(P)+ transhydrogenase subunit beta: Rhom172_0704.
- dGDP <=> dGTP. dGTP + Pyruvate <=> dGDP + Phosphoenolpyruvate (R01858, EC 2.7.1.40). Catalysed by pyruvate kinase: Rhom172_2049.
- dGDP <=> dGMP. ATP + dGMP <=> ADP + dGDP (R02090, EC 2.7.4.8). Catalysed by guanylate kinase: Rhom172_0012.
- dCDP <=> dCMP. ATP + dCMP <=> ADP + dCDP (R01665, EC 2.7.4.25). Catalysed by CMP/dCMP kinase: Rhom172_1334.
- Links Enzyme N6-(lipoyl)lysine + 4-Methyl-2-oxopentanoate and [Dihydrolipoyllysine-residue (2-methylpropanoyl)transferase] S-(3-methylbutanoyl)dihydrolipoyllysine. 4-Methyl-2-oxopentanoate + Enzyme N6-(lipoyl)lysine <=> [Dihydrolipoyllysine-residue (2-methylpropanoyl)transferase] S-(3-methylbutanoyl)dihydrolipoyllysine + CO2 (R01702, EC 1.2.4.4). Catalysed by 2-oxoisovalerate dehydrogenase E1 component: Rhom172_1243, Rhom172_1544, Rhom172_1875.
- 1,4-beta-D-Mannan <=> D-Mannose. 1,4-beta-D-Mannan + (n-1) H2O <=> n D-Mannose (R01332, EC 3.2.1.78). Catalysed by mannan endo-1,4-beta-mannosidase: Rhom172_0016, Rhom172_0464.
- GDP-mannose <=> 2-(alpha-D-Mannosyl)-3-phosphoglycerate. GDP-mannose + 3-Phospho-D-glycerate <=> GDP + 2-(alpha-D-Mannosyl)-3-phosphoglycerate (R05768, EC 2.4.1.217). Catalysed by mannosyl-3-phosphoglycerate synthase: Rhom172_0500.
- 2-(alpha-D-Mannosyl)-3-phosphoglycerate <=> 2-O-(alpha-D-Mannosyl)-D-glycerate. 2-(alpha-D-Mannosyl)-3-phosphoglycerate + H2O <=> 2-O-(alpha-D-Mannosyl)-D-glycerate + Orthophosphate (R05790, EC 3.1.3.70). Catalysed by mannosyl-3-phosphoglycerate phosphatase: Rhom172_0499.
- GDP-mannose <=> 2-O-(alpha-D-Mannosyl)-D-glycerate. GDP-mannose + D-Glycerate <=> GDP + 2-O-(alpha-D-Mannosyl)-D-glycerate (R09666, EC 2.4.1.269). Catalysed by mannosylglycerate synthase: Rhom172_1264.
- L-Alanine <=> Pyruvate. L-Alanine + NAD+ + H2O <=> Pyruvate + Ammonia + NADH + H+ (R00396, EC 1.4.1.1). Catalysed by alanine dehydrogenase: Rhom172_0462.
- L-Alanine <=> D-Alanine (R00401, EC 5.1.1.1). Catalysed by alanine racemase: Rhom172_1872.
- 2,3-Dihydroxytoluene <=> 2-Hydroxy-6-keto-2,4-heptadienoate. 2,3-Dihydroxytoluene + Oxygen <=> 2-Hydroxy-6-keto-2,4-heptadienoate (R04089, EC 1.13.11.2). Catalysed by catechol 2,3-dioxygenase: Rhom172_2382.
- L-Citrulline <=> L-Arginine. L-Arginine + H2O <=> L-Citrulline + Ammonia (R00552, EC 3.5.3.6). Catalysed by arginine deiminase: Rhom172_2498.
- 4-Guanidinobutanamide <=> 4-Guanidinobutanoate. 4-Guanidinobutanamide + H2O <=> 4-Guanidinobutanoate + Ammonia (R03180, EC 3.5.1.4). Catalysed by amidase: Rhom172_0669.
- Indole <=> L-Tryptophan. L-Serine + Indole <=> L-Tryptophan + H2O (R00674, EC 4.2.1.20). Catalysed by tryptophan synthase alpha chain: Rhom172_1825; tryptophan synthase beta chain: Rhom172_1826; tryptophan synthase beta chain: Rhom172_1337.
- Pyridoxal phosphate <=> Pyridoxamine phosphate. Pyridoxamine phosphate + H2O + Oxygen <=> Pyridoxal phosphate + Ammonia + Hydrogen peroxide (R00277, EC 1.4.3.5). Catalysed by pyridoxamine 5'-phosphate oxidase: Rhom172_0168.
- D-Gluconic acid <=> 6-Phospho-D-gluconate. ATP + D-Gluconic acid <=> ADP + 6-Phospho-D-gluconate (R01737, EC 2.7.1.12). Catalysed by gluconokinase: Rhom172_0559.
- 2-Dehydro-3-deoxy-D-gluconate <=> (4S)-4,6-Dihydroxy-2,5-dioxohexanoate. 2-Dehydro-3-deoxy-D-gluconate + NAD+ <=> (4S)-4,6-Dihydroxy-2,5-dioxohexanoate + NADH + H+ (R01542, EC 1.1.1.127). Catalysed by 2-dehydro-3-deoxy-D-gluconate 5-dehydrogenase: Rhom172_2388.
- Thiamine <=> 5-(2-Hydroxyethyl)-4-methylthiazole + 4-Amino-5-hydroxymethyl-2-methylpyrimidine. Thiamine + H2O <=> 4-Amino-5-hydroxymethyl-2-methylpyrimidine + 5-(2-Hydroxyethyl)-4-methylthiazole + H+ (R02133, EC 3.5.99.2). Catalysed by thiaminase (transcriptional activator TenA): Rhom172_0147, Rhom172_2465.
- 4-Amino-5-aminomethyl-2-methylpyrimidine <=> 4-Amino-5-hydroxymethyl-2-methylpyrimidine. 4-Amino-5-aminomethyl-2-methylpyrimidine + H2O <=> 4-Amino-5-hydroxymethyl-2-methylpyrimidine + Ammonia (R09993, EC 3.5.99.2). Catalysed by thiaminase (transcriptional activator TenA): Rhom172_0147, Rhom172_2465.
- Thymidine <=> dTMP. ATP + Thymidine <=> ADP + dTMP (R01567, EC 2.7.1.21). Catalysed by thymidine kinase: Rhom172_2620.
- dTTP <=> dTMP. dTTP + H2O <=> dTMP + Diphosphate (R11323, EC 3.6.1.-). Catalysed by nucleoside triphosphate pyrophosphatase: Rhom172_1566.
- Thymidine <=> dTMP. dTMP + H2O <=> Thymidine + Orthophosphate (R01569, EC 3.1.3.5, 3.1.3.-). Catalysed by 5'/3'-nucleotidase: Rhom172_0910; pyrimidine 5'-nucleotidase: Rhom172_0441.
- 7,8-Diaminononanoate <=> 8-Amino-7-(carboxyamino)nonanoate. 7,8-Diaminononanoate + CO2 <=> 8-Amino-7-(carboxyamino)nonanoate (R12933, EC 6.3.3.3). Catalysed by dethiobiotin synthetase: Rhom172_0101.
- 3-Hydroxypimeloyl-CoA <=> 3-Oxopimeloyl-CoA. 3-Hydroxypimeloyl-CoA + NAD+ <=> 3-Oxopimeloyl-CoA + NADH + H+ (R05305, EC 1.1.1.35). Catalysed by 3-hydroxyacyl-CoA dehydrogenase / enoyl-CoA hydratase / 3-hydroxybutyryl-CoA epimerase: Rhom172_1527; 3-hydroxyacyl-CoA dehydrogenase: Rhom172_1077.
- 3-Oxopimeloyl-CoA <=> Glutaryl-CoA. 3-Oxopimeloyl-CoA + CoA <=> Glutaryl-CoA + Acetyl-CoA (R05586, EC 2.3.1.16). Catalysed by acetyl-CoA acyltransferase: Rhom172_1078.
- Biotin <=> Biotinyl-5'-AMP. ATP + Biotin <=> Diphosphate + Biotinyl-5'-AMP (R01074, EC 6.3.4.15). Catalysed by BirA family transcriptional regulator, biotin operon repressor / biotin---[acetyl-CoA-carboxylase] ligase: Rhom172_0106.
- Biotinyl-5'-AMP <=> Holo-[carboxylase]. Biotinyl-5'-AMP + Apo-[carboxylase] <=> AMP + Holo-[carboxylase] (R05145, EC 6.3.4.15). Catalysed by BirA family transcriptional regulator, biotin operon repressor / biotin---[acetyl-CoA-carboxylase] ligase: Rhom172_0106.
- HCO3- <=> CO2. HCO3- + H+ <=> CO2 + H2O (R10092, EC 4.2.1.1). Catalysed by carbonic anhydrase: Rhom172_1252.
- Starch <=> Dextrin. Starch <=> Dextrin + Maltose (R02112, EC 3.2.1.1, 3.2.1.133). Catalysed by alpha-amylase: Rhom172_0061; cyclomaltodextrinase / maltogenic alpha-amylase / neopullulanase: Rhom172_0268, Rhom172_1769.
- Cyclomaltodextrin <=> Maltodextrin. Cyclomaltodextrin + H2O <=> Maltodextrin (R03122, EC 3.2.1.54). Catalysed by cyclomaltodextrinase / maltogenic alpha-amylase / neopullulanase: Rhom172_0268, Rhom172_1769.
- Maltodextrin <=> Maltose. Maltodextrin + H2O <=> Maltose (R11262, EC 3.2.1.1, 3.2.1.133). Catalysed by alpha-amylase: Rhom172_0061; cyclomaltodextrinase / maltogenic alpha-amylase / neopullulanase: Rhom172_0268, Rhom172_1769.
- Maltose <=> D-Glucose. Maltose + H2O <=> 2 D-Glucose (R00028, EC 3.2.1.20). Catalysed by alpha-glucosidase: Rhom172_0363, Rhom172_0473, Rhom172_1103.
- Maltose <=> D-Glucose. Amylose + n D-Glucose <=> n Maltose (R05196, EC 2.4.1.25). Catalysed by 4-alpha-glucanotransferase: Rhom172_1864.
- 4a-Hydroxytetrahydrobiopterin <=> Dihydrobiopterin. 4a-Hydroxytetrahydrobiopterin <=> Dihydrobiopterin + H2O (R04734, EC 4.2.1.96). Catalysed by 4a-hydroxytetrahydrobiopterin dehydratase: Rhom172_1294.
- Tetrahydrobiopterin <=> 7,8-Dihydrobiopterin. Tetrahydrobiopterin + NADP+ <=> 7,8-Dihydrobiopterin + NADPH + H+ (R11765, EC 1.5.1.3). Catalysed by dihydrofolate reductase: Rhom172_0333.
- O-Acetyl-L-serine <=> S-Sulfo-L-cysteine. O-Acetyl-L-serine + Thiosulfate <=> S-Sulfo-L-cysteine + Acetate (R03132, EC 2.5.1.144). Catalysed by S-sulfo-L-cysteine synthase (O-acetyl-L-serine-dependent): Rhom172_1109.
- Naringenin <=> Naringenin 7-O-beta-D-glucoside. Naringenin 7-O-beta-D-glucoside + H2O <=> Naringenin + beta-D-Glucose (R13081, EC 3.2.1.21). Catalysed by beta-glucosidase: Rhom172_0540, Rhom172_1025, Rhom172_1026, Rhom172_2630.
- (S)-4-Hydroxymandelonitrile <=> Dhurrin. Dhurrin + H2O <=> (S)-4-Hydroxymandelonitrile + beta-D-Glucose (R10035, EC 3.2.1.21). Catalysed by beta-glucosidase: Rhom172_0540, Rhom172_1025, Rhom172_1026, Rhom172_2630.
- 3-Dehydrosphinganine <=> Oxidized ceramide. 3-Dehydrosphinganine + Acyl-CoA <=> Oxidized ceramide + CoA (R13552, EC 2.3.1.-). Catalysed by bacterial ceramide synthase: Rhom172_0442.
- L-Ribulose 5-phosphate <=> L-Ribulose. ATP + L-Ribulose <=> ADP + L-Ribulose 5-phosphate (R02439, EC 2.7.1.16). Catalysed by L-ribulokinase: Rhom172_0466.
- Molybdoenzyme molybdenum cofactor <=> Guanylyl molybdenum cofactor. Molybdoenzyme molybdenum cofactor + GTP <=> Guanylyl molybdenum cofactor + Diphosphate (R11581, EC 2.7.7.77). Catalysed by molybdenum cofactor guanylyltransferase: Rhom172_2477.
- Molybdoenzyme molybdenum cofactor <=> Cytidylyl molybdenum cofactor. Molybdoenzyme molybdenum cofactor + CTP <=> Cytidylyl molybdenum cofactor + Diphosphate (R11582, EC 2.7.7.76). Catalysed by molybdenum cofactor cytidylyltransferase: Rhom172_2790.
- Ureidoacrylate <=> Aminoacrylate. Ureidoacrylate + H2O <=> Aminoacrylate + Carbamate (R09980, EC 3.5.1.110). Catalysed by ureidoacrylate peracid hydrolase: Rhom172_2384.
- Propanoate <=> Propanoyl-CoA. ATP + Propanoate + CoA <=> AMP + Diphosphate + Propanoyl-CoA (R00925, EC 6.2.1.1). Catalysed by acetyl-CoA synthetase: Rhom172_1487, Rhom172_1557.
- D-Tagatose 6-phosphate <=> D-Tagatose 1,6-bisphosphate. D-Tagatose 6-phosphate + ATP <=> D-Tagatose 1,6-bisphosphate + ADP (R03236, EC 2.7.1.11). Catalysed by 6-phosphofructokinase 1: Rhom172_2331; ATP-dependent phosphofructokinase / diphosphate-dependent phosphofructokinase: Rhom172_0277.
- D-Tagatose 6-phosphate <=> D-Tagatose 1,6-bisphosphate. CTP + D-Tagatose 6-phosphate <=> CDP + D-Tagatose 1,6-bisphosphate (R03237, EC 2.7.1.11). Catalysed by 6-phosphofructokinase 1: Rhom172_2331.
- D-Tagatose 6-phosphate <=> D-Tagatose 1,6-bisphosphate. UTP + D-Tagatose 6-phosphate <=> UDP + D-Tagatose 1,6-bisphosphate (R03238, EC 2.7.1.11). Catalysed by 6-phosphofructokinase 1: Rhom172_2331.
- D-Tagatose 6-phosphate <=> D-Tagatose 1,6-bisphosphate. ITP + D-Tagatose 6-phosphate <=> IDP + D-Tagatose 1,6-bisphosphate (R03239, EC 2.7.1.11). Catalysed by 6-phosphofructokinase 1: Rhom172_2331.
- myo-Inositol 4-phosphate <=> myo-Inositol. myo-Inositol 4-phosphate + H2O <=> myo-Inositol + Orthophosphate (R01186, EC 3.1.3.25). Catalysed by myo-inositol-1(or 4)-monophosphatase: Rhom172_0383.
